One subsystem of iLB1027_lipid (pwendering/respiration_modelling), a genome-scale metabolic model of an organism or community that the file does not name: 27 reactions and 21 genes.

- H+ + NADH + Folate => NAD+ + 7,8-Dihydrofolate in the cytoplasm. Dihydrofolate:NAD+ oxidoreductase (EC 1.5.1.3), encoded by (310971) or (300412). Based on homology. 310971 is a DHFR/TS fusion protein (1.5.1.3|2.1.1.45).
- H+ + NADH + 7,8-Dihydrofolate => NAD+ + 5,6,7,8-Tetrahydrofolate in the cytoplasm. Dihydrofolate reductase (NAD+) (EC 1.5.1.3), encoded by (310971) or (300412). Based on homology. 310971 is a DHFR/TS fusion protein (1.5.1.3|2.1.1.45).
- ATP + Formate + 5,6,7,8-Tetrahydrofolate => Phosphate + ADP + 10-Formyltetrahydrofolate in the cytoplasm. Formate--tetrahydrofolate ligase (EC 6.3.4.3), encoded by 305076. Based on homology.
- H2O + 10-Formyltetrahydrofolate => H+ + Formate + 5,6,7,8-Tetrahydrofolate in the cytoplasm. Formyltetrahydrofolate deformylase (EC 3.5.1.10), encoded by (311775) or (307960). Based on homology. Both gene models are similar but no difference in targeting based on compartmentalization pipeline.
- H+ + 10-Formyltetrahydrofolate <=> H2O + 5,10-Methenyltetrahydrofolate in the cytoplasm. Methenyltetrahydrofolate cyclohydrolase (EC 3.5.4.9), encoded by 304081. Based on homology; fusion protein with 3.5.4.9 and 1.5.1.5 activity (folD).
- H+ + NADPH + 7,8-Dihydrofolate => NADP+ + 5,6,7,8-Tetrahydrofolate in the cytoplasm. Dihydrofolate reductase (NADP+) (EC 1.5.1.3), encoded by (311925) or (310971) or (300412). Based on homology. 310971 is a DHFR/TS fusion protein (1.5.1.3|2.1.1.45).
- 2 H+ + 2 NADH + Folate => 2 NAD+ + 5,6,7,8-Tetrahydrofolate in the cytoplasm. 5,6,7,8-Tetrahydrofolate:NAD+ oxidoreductase (EC 1.5.1.3), encoded by (310971) or (300412). Based on homology. 310971 is a DHFR/TS fusion protein (1.5.1.3|2.1.1.45).
- 2 H+ + 2 NADPH + Folate => 2 NADP+ + 5,6,7,8-Tetrahydrofolate in the cytoplasm. 5,6,7,8-Tetrahydrofolate:NADP+ oxidoreductase (EC 1.5.1.3), encoded by (310971) or (300412). Based on homology. 310971 is a DHFR/TS fusion protein (1.5.1.3|2.1.1.45).
- H+ + NADPH + Folate => NADP+ + 7,8-Dihydrofolate in the cytoplasm. Folate reductase (EC 1.5.1.3), encoded by (310971) or (300412). Based on homology. 310971 is a DHFR/TS fusion protein (1.5.1.3|2.1.1.45).
- H+ + NADH + 5,10-Methylenetetrahydrofolate => NAD+ + 5-Methyltetrahydrofolate in the cytoplasm. 5-methyltetrahydrofolate:NAD+ oxidoreductase (EC 1.5.1.20), encoded by (310438) or (301061). Based on homology. N-terminus of 301061 is incomplete and may be targeted elsewhere.
- 2 ATP + 2 L-Glutamate + 5-Methyltetrahydrofolate => 2 H+ + 2 Phosphate + 2 ADP + 5-Methyltetrahydropteroyltri-L-glutamate in the cytoplasm. 5-methyltetrahydropteroyltri-l-glutamate synthase (EC 6.3.2.17), encoded by 308751. Creates poly-glutamyl THF.
- H+ + NADPH + 5,10-Methylenetetrahydrofolate => NADP+ + 5-Methyltetrahydrofolate in the cytoplasm. 5-methyltetrahydrofolate:NADP+ oxidoreductase (EC 1.5.1.20), encoded by (310438) or (301061). Based on homology. N-terminus of 301061 is incomplete and may be targeted elsewhere.
- L-Glutamine + Chorismate => L-Glutamate + 4-Amino-4-deoxychorismate in the cytoplasm. chorismate:L-glutamine aminotransferase (EC 2.6.1.85), encoded by (302077) or (310292). Based on homology.
- 4-Amino-4-deoxychorismate => H+ + Pyruvate + 4-Aminobenzoate in the cytoplasm. aminodeoxychorismate lyase (EC 4.1.3.38), encoded by 309765. Based on homology.
- 4-Aminobenzoate + 2-Amino-7,8-dihydro-4-hydroxy-6-(diphosphooxymethyl)pteridine => Diphosphate + Dihydropteroate in the cytoplasm. dihydropteroate synthetase (EC 2.5.1.15), encoded by 311925. Protein has two catalytic domains, 2.7.6.3|2.5.1.15.
- ATP + L-Glutamate + Dihydropteroate => H+ + Phosphate + ADP + 7,8-Dihydrofolate in the cytoplasm. 7,8-dihydropteroate:L-glutamate ligase (ADP-forming) (EC 6.3.2.12, 6.3.2.17), encoded by 308751. Based on homology.
- NADP+ + 5,10-Methylenetetrahydrofolate => NADPH + 5,10-Methenyltetrahydrofolate in the cytoplasm. methylenetetrahydrofolate dehydrogenase (NADP) (EC 1.5.1.5), encoded by 304081. Based on homology; fusion protein with 3.5.4.9 and 1.5.1.5 activity (folD). NADP specificity based on homology (e^-106 to arabidopsis gene Q9LHH7).
- H+ + NADPH + Dihydrobiopterin <=> NADP+ + Tetrahydrobiopterin in the mitochondrion. 5,6,7,8-tetrahydrobiopterin:NADP+ oxidoreductase (EC 1.5.1.34), encoded by 310434. Based on homology. Localization is mito is interesting since product is used in the cytosol.
- H2O + GTP => H+ + Formate + 7,8-Dihydroneopterin 3-triphosphate in the cytoplasm. GTP cyclohydrolase (EC 3.5.4.16), encoded by 300395. High homology to human gene.
- 7,8-Dihydroneopterin 3-triphosphate <=> 6-Pyruvoyltetrahydropterin + Triphosphate in the cytoplasm. 6-pyruvoyltetrahydropterin synthase (EC 4.2.3.12), encoded by 305410. High homology to human gene.
- 2 H+ + 2 NADPH + 6-Pyruvoyltetrahydropterin <=> 2 NADP+ + Tetrahydrobiopterin in the cytoplasm. sepiapterin reductase (EC 1.1.1.153), encoded by 309911. Based on homology.
- H2O + 7,8-Dihydroneopterin 3-triphosphate => H+ + Acetate + 2-Amino-4-hydroxy-6-hydroxymethyl-7,8-dihydropteridine + Triphosphate in the cytoplasm. 6-hydroxymethyl-7,8-dihydropterin synthase, encoded by 305410. Promiscuous reaction by point mutation in the active site from C to E. Characterized in doi:10.1111/j.1365-2958.2007.06073.x and doi:10.1016/j.pt.2008.08.004.
- ATP + 2-Amino-4-hydroxy-6-hydroxymethyl-7,8-dihydropteridine => H+ + AMP + 2-Amino-7,8-dihydro-4-hydroxy-6-(diphosphooxymethyl)pteridine in the cytoplasm. 2-amino-4-hydroxy-6-hydroxymethyldihydropteridine diphosphokinase (EC 2.7.6.3), encoded by 311925. Protein has two catalytic domains, 2.7.6.3|2.5.1.15.
- ATP + 5-Formyltetrahydrofolate => Phosphate + ADP + 5,10-Methenyltetrahydrofolate in the cytoplasm. 5-formethyltetrahydrofolate cyclo-ligase (EC 6.3.3.2), encoded by 301277. Based on homology. Necessary for controling formate turnover. Probably linked with 2.1.2.10 activity in the mitochondria.
- NAD+ + 5,10-Methylenetetrahydrofolate => NADH + 5,10-Methenyltetrahydrofolate in the cytoplasm. Methylenetetrahydrofolate dehydrogenase (NAD) (EC 1.5.1.5), encoded by 300922. Based on homology.
- NAD+ + 5,10-Methylenetetrahydrofolate => NADH + 5,10-Methenyltetrahydrofolate in the mitochondrion. Methylenetetrahydrofolate dehydrogenase (NAD) (EC 1.5.1.5), encoded by 300215. Based on homology.
- H2O + 5,10-Methenyltetrahydrofolate => H+ + 5-Formyltetrahydrofolate in the mitochondrion. 5,10-Methenyltetrahydrofolate aminomethyltransferase (EC 2.1.2.10), encoded by 306182. Based on homology.

Genes: 311775, 307960, 305076, 310971, 300412, 311925, 310438, 301061, 302077, 310292, 306182, 304081, 308751, 310434, 300395, 305410, 309911, 309765, 301277, 300922, 300215

Subsystem: Cofactor biosynthesis: Folate biosynthesis